guanosine nucleotides degradation III in Bifidobacterium adolescentis
Subsystem of protein (wtscott31/megasphaera-mjr8396c-gem), a genome-scale metabolic model of Bifidobacterium adolescentis. It holds 15 reactions and 1 gene.

1. Adenosine 5'-monophosphate phosphohydrolase, EC 3.1.3.5
   H2O + AMP → Phosphate + Adenosine  (cytosol)
   Genes: WP_034984718.1

2. Cytidine-5'-monophosphate phosphohydrolase, EC 3.1.3.5
   H2O + CMP → Phosphate + Cytidine  (cytosol)
   Genes: WP_034984718.1

3. Uridine 5'-monophosphate phosphohydrolase, EC 3.1.3.5
   H2O + UMP → Phosphate + Uridine  (cytosol)
   Genes: WP_034984718.1

4. Inosine 5'-monophosphate phosphohydrolase, EC 3.1.3.5
   H2O + IMP → Phosphate + Inosine  (cytosol)
   Genes: WP_034984718.1

5. Guanosine 5'-monophosphate phosphohydrolase, EC 3.1.3.5
   H2O + GMP → Phosphate + Guanosine  (cytosol)
   Genes: WP_034984718.1

6. Thymidylate 5'-phosphohydrolase, EC 3.1.3.5
   H2O + dTMP → Phosphate + Thymidine  (cytosol)
   Genes: WP_034984718.1

7. 2'-Deoxycytidine 5'-monophosphate phosphohydrolase, EC 3.1.3.5
   H2O + dCMP → Phosphate + Deoxycytidine  (cytosol)
   Genes: WP_034984718.1

8. 2'-Deoxyguanosine 5'-monophosphate phosphohydrolase, EC 3.1.3.5
   H2O + dGMP → Phosphate + Deoxyguanosine  (cytosol)
   Genes: WP_034984718.1

9. 2'-Deoxyadenosine 5'-monophosphate phosphohydrolase, EC 3.1.3.5
   H2O + dAMP → Phosphate + Deoxyadenosine  (cytosol)
   Genes: WP_034984718.1

10. 2'-Deoxyuridine 5'-monophosphate phosphohydrolase, EC 3.1.3.5
   H2O + dUMP → Phosphate + Deoxyuridine  (cytosol)
   Genes: WP_034984718.1

11. Nicotinamide ribonucleotide phosphohydrolase, EC 3.1.3.5
   H2O + Nicotinamide ribonucleotide → Phosphate + N-Ribosylnicotinamide  (cytosol)
   Genes: WP_034984718.1

12. Xanthosine 5'-phosphate phosphohydrolase, EC 3.1.3.5
   H2O + XMP → Phosphate + Xanthosine  (cytosol)
   Genes: WP_034984718.1

13. Nicotinate D-ribonucleotide phosphohydrolase, EC 3.1.3.5
   H2O + Nicotinate ribonucleotide → Phosphate + Nicotinate D-ribonucleoside  (cytosol)
   Genes: WP_034984718.1

14. 5'-ribonucleotide phosphohydrolase, EC 3.1.3.5
   H2O + 5'-Ribonucleotide → Phosphate + H+ + Ribonucleoside  (cytosol)
   Genes: WP_034984718.1

15. 5'-nucleotidase (dIMP), EC 3.1.3.5
   H2O + dIMP → Phosphate + Deoxyinosine  (cytosol)
   Genes: WP_034984718.1